AGORA2 Escherichia coli TW15901: Folate metabolism
Organism: Escherichia coli TW15901
24 reactions and 19 genes.

1. 4-amino-4-deoxychorismate synthase (ADCS), EC 2.6.1.85
   chorismate + L-glutamine => 4-amino-4-deoxychorismate + L-glutamate  (cytosol)
   Genes: 1005562.3.2106_22.peg or 1005562.3.3682_21.peg

2. 4-aminobenzoate synthase (ADCL), EC 4.1.3.38
   4-amino-4-deoxychorismate => 4-Aminobenzoate + proton + Pyruvate  (cytosol)
   Genes: 1005562.3.1339.peg

3. dihydropteroate synthase (DHPS), EC 2.5.1.15
   2-Amino-4-hydroxy-6-hydroxymethyl-7,8-dihydropteridine + 4-Aminobenzoate => Dihydropteroate + Water  (cytosol)
   Genes: BD75_RS06325

4. dihydrofolate synthase (DHFS), EC 6.3.2.12
   ATP + Dihydropteroate + L-glutamate => ADP + 7,8-Dihydrofolate + proton + hydrogenphosphate  (cytosol)
   Genes: 1005562.3.2631_11_19.peg

5. dihydrofolate reductase (DHFOR2), EC 1.5.1.3
   7,8-Dihydrofolate + Nicotinamide adenine dinucleotide phosphate <=> Folate + Nicotinamide adenine dinucleotide phosphate - reduced  (cytosol)
   Genes: BD75_RS13730 or BD75_RS21795

6. Dihydrofolate Reductase (DHFR), EC 1.5.1.3
   7,8-Dihydrofolate + proton + Nicotinamide adenine dinucleotide phosphate - reduced <=> Nicotinamide adenine dinucleotide phosphate + 5,6,7,8-Tetrahydrofolate  (cytosol)
   Genes: 1005562.3.96_12.peg

7. TetrahydrofolateL-glutamate gamma-ligase (ADP-forming) (FPGS_tm), EC 6.3.2.17
   ATP + L-glutamate + 5,6,7,8-Tetrahydrofolate => ADP + proton + hydrogenphosphate + Tetrahydrofolyl-[Glu](2)  (cytosol)
   Genes: 1005562.3.2631_11_19.peg

8. dihydropteroate synthase (FOLD3), EC 2.5.1.15
   2-Amino-4-hydroxy-6-hydroxymethyl-7,8-dihydropteridine diphosphate + 4-Aminobenzoate => Dihydropteroate + Diphosphate  (cytosol)
   Genes: 1005562.3.3505.peg

9. Folylpolyglutamate Synthetase (10Fthf) (FPGS7), EC 6.3.2.17
   10-Formyltetrahydrofolate + ATP + 4 L-glutamate => 10-formyltetrahydrofolate-[Glu](5) + ADP + 3 Water + proton + hydrogenphosphate  (cytosol)
   Genes: BD75_RS10280 and BD75_RS10280

10. alkaline phosphatase (Dihydroneopterin) (AKP1), EC 3.1.3.1
   7,8-dihydroneopterin 3-triphosphate(4-) + 3 Water => Dihydroneopterin + 2 proton + 3 hydrogenphosphate  (cytosol)
   Genes: BD75_RS20435

11. dihydroneopterin aldolase (DHNPA), EC 4.1.2.25
   Dihydroneopterin => 2-Amino-4-hydroxy-6-hydroxymethyl-7,8-dihydropteridine + glycolaldehyde  (cytosol)
   Genes: 1005562.3.3378_7.peg

12. 2-amino-4-hydroxy-6-hydroxymethyldihydropteridine diphosphokinase (HPPK), EC 2.7.6.3
   2-Amino-4-hydroxy-6-hydroxymethyl-7,8-dihydropteridine + ATP => 2-Amino-4-hydroxy-6-hydroxymethyl-7,8-dihydropteridine diphosphate + AMP + proton  (cytosol)
   Genes: 1005562.3.192.peg

13. Meso-diaminopimelate D-dehydrogenase (DAPMDH), EC 1.4.1.16
   meso-2,6-Diaminoheptanedioate + Water + Nicotinamide adenine dinucleotide phosphate <=> proton + L-2-Amino-6-oxopimelate + Nicotinamide adenine dinucleotide phosphate - reduced + Ammonium  (cytosol)
   Genes: 1005562.3.3139.peg

14. Dihydroneopterin triphosphate pyrophosphatase (DNTPPA), EC 3.6.1.-
   7,8-dihydroneopterin 3-triphosphate(4-) + Water => Dihydroneopterin monophosphate + proton + Diphosphate  (cytosol)

15. Dihydroneopterin monophosphate dephosphorylase (DNMPPA), EC 3.6.1.-
   Dihydroneopterin monophosphate + Water => Dihydroneopterin + hydrogenphosphate  (cytosol)

16. 5-Formethyltetrahydrofolate Cyclo-Ligase (FTHFCL), EC 6.3.3.2
   5-formyltetrahydrofolate(2-) + ATP => ADP + 5,10-Methenyltetrahydrofolate + hydrogenphosphate  (cytosol)
   Genes: BD75_RS07575

17. Methenyltetrahydrofolate Cyclohydrolase (MTHFC), EC 3.5.4.9
   Water + 5,10-Methenyltetrahydrofolate <=> 10-Formyltetrahydrofolate + proton  (cytosol)
   Genes: BD75_RS19730 and BD75_RS19730

18. formyltetrahydrofolate deformylase (FTHFD), EC 3.5.1.10
   10-Formyltetrahydrofolate + Water => Formate + proton + 5,6,7,8-Tetrahydrofolate  (cytosol)
   Genes: BD75_RS15370

19. Methylenetetrahydrofolate Dehydrogenase (NADP) (MTHFD), EC 1.5.1.5
   5,10-Methylenetetrahydrofolate + Nicotinamide adenine dinucleotide phosphate <=> 5,10-Methenyltetrahydrofolate + Nicotinamide adenine dinucleotide phosphate - reduced  (cytosol)
   Genes: BD75_RS19730 and BD75_RS19730

20. methylenetetrahydrofolate reductase NADPH2 (METFR), EC 1.5.1.20
   5-Methyltetrahydrofolate + Nicotinamide adenine dinucleotide phosphate <=> 2 proton + 5,10-Methylenetetrahydrofolate + Nicotinamide adenine dinucleotide phosphate - reduced  (cytosol)
   Genes: BD75_RS02310

21. GTP 7, 8-8, 9-Dihydrolase (r0120), EC 3.5.4.16
   GTP + Water => Formamidopyrimidine nucleoside triphosphate  (cytosol)
   Genes: BD75_RS11055

22. Formamidopyrimidine Nucleoside Triphosphate 7, 8-8, 9-Dihydrolase (r0775), EC 3.5.4.16
   Formamidopyrimidine nucleoside triphosphate + Water => 2,5-Diaminopyrimidine nucleoside triphosphate + Formate + proton  (cytosol)
   Genes: BD75_RS11055

23. GTP 7, 8-8, 9-Dihydrolase (r0777), EC 3.5.4.16
   2,5-Diaminopyrimidine nucleoside triphosphate => 2,5-Diamino-6-(5-triphosphoryl-3,4-trihydroxy-2-oxopentyl)- amino-4-oxopyrimidine  (cytosol)
   Genes: BD75_RS11055

24. 2-Amino-4-Hydroxy-6- (Erythro-1, 2, 3-Trihydroxypropyl) Dihydropteridine Triphosphate 7, 8-8, 9-Dihydrolase (r0708), EC 3.5.4.16
   7,8-dihydroneopterin 3-triphosphate(4-) + Water => 2,5-Diamino-6-(5-triphosphoryl-3,4-trihydroxy-2-oxopentyl)- amino-4-oxopyrimidine  (cytosol)
   Genes: BD75_RS11055

Genes: 1005562.3.1339.peg, 1005562.3.2106_22.peg, 1005562.3.3682_21.peg, BD75_RS20435, 1005562.3.3139.peg, BD75_RS13730, BD75_RS21795, 1005562.3.96_12.peg, 1005562.3.2631_11_19.peg, 1005562.3.3378_7.peg, BD75_RS06325, 1005562.3.3505.peg, BD75_RS10280, BD75_RS07575, BD75_RS15370, 1005562.3.192.peg, BD75_RS02310, BD75_RS19730, BD75_RS11055